GapfilledCSC031 (pnnl-predictive-phenomics/concerto): Lysine metabolism
Organism: an organism or community that the file does not name
4 reactions and 3 genes.
The model file names no subsystems; reactions are grouped by the subsystem or pathway that their identifiers have in BiGG, VMH, KEGG or MetaCyc, so a group may be only a fragment of its pathway.

- 5-Aminopentanoate + 2-Oxoglutarate ⇌ L-Glutamate + 5-Oxopentanoate in the cytosol. 5-aminopentanoate:2-oxoglutarate aminotransferase (EC 2.6.1.48), no gene assigned.
- H2O + NAD+ + 5-Oxopentanoate ⇌ Glutarate + 2 H+ + NADH in the cytosol. Glutarate-semialdehyde:NAD+ oxidoreductase (EC 1.2.1.20), encoded by LFNDFJ_17880 or LFNDFJ_17885.
- ATP + CoA + Glutarate → ADP + Glutaryl-CoA mitochondria + Phosphate in the cytosol. Glutaryl-CoA synthetase (EC 6.2.1.6), no gene assigned.
- FAD + Glutaryl-CoA mitochondria + H+ → Crotonoyl-CoA + CO2 + FADH2 in the cytosol. Glutaryl-CoA dehydrogenase (citosol) (EC 1.3.8.6, 1.3.99.7), encoded by LFNDFJ_07925.